EMBL GEMs Vibrio campbellii ATCC BAA 1116 ATCC BAA 1116 BB120: Transport, Outer Membrane
Organism: Vibrio campbellii ATCC BAA 1116 ATCC BAA 1116 BB120
41 reactions and 19 genes.
The model file names no subsystems; reactions are grouped by the subsystem or pathway that their identifiers have in BiGG, VMH, KEGG or MetaCyc, so a group may be only a fragment of its pathway.

1. 1,4-alpha-D-glucan transport via diffusion (extracellular to periplasm) irreversible, EC 2.4.1.161
   1,4-alpha-D-glucan [extracellular space] => 1,4-alpha-D-glucan [periplasm]
   Genes: WP_021018334.1

2. 3,4DHBZt2
   3,4-Dihydroxybenzoate [extracellular space] <=> 3,4-Dihydroxybenzoate [periplasm]
   Genes: WP_021017749.1

3. Adenosine transport via diffusion (extracellular to periplasm)
   Adenosine [extracellular space] <=> Adenosine [periplasm]
   Genes: WP_012128732.1

4. Arsenate transporter (extracellular to periplasm)
   Arsenate [extracellular space] <=> Arsenate [periplasm]
   Genes: WP_010647445.1 or WP_012129672.1

5. Benzoate transport via diffusion (extracellular to periplasm)
   Benzoate [extracellular space] <=> Benzoate [periplasm]
   Genes: WP_010647445.1 or WP_012129672.1

6. Chloramphenicol transport via TolC system
   Chloramphenicol [periplasm] + H+ [periplasm] => H+ [cytosol] + Chloramphenicol [extracellular space]
   Genes: WP_012126967.1 and WP_012127568.1 and WP_012127569.1

7. Deoxyadenosine transport via diffusion (extracellular to periplasm)
   Deoxyadenosine [extracellular space] <=> Deoxyadenosine [periplasm]
   Genes: WP_012128732.1

8. Deoxycytidine transport via diffusion (extracellular to periplasm)
   Deoxycytidine [extracellular space] <=> Deoxycytidine [periplasm]
   Genes: WP_012128732.1

9. Fatty acid (dodecanoate) transport via facilitated irreversible diffusion (extracellular to periplasm)
   Dodecanoate (n-C12:0) [extracellular space] => Dodecanoate (n-C12:0) [periplasm]
   Genes: WP_012128619.1 or WP_012129400.1

10. Doxorubicin transport via TolC system
   Doxorubicin [periplasm] + H+ [periplasm] => H+ [cytosol] + Doxorubicin [extracellular space]
   Genes: WP_012126967.1 and WP_012127568.1 and WP_012127569.1

11. Deoxyuridine transport via diffusion (extracellular to periplasm)
   Deoxyuridine [extracellular space] <=> Deoxyuridine [periplasm]
   Genes: WP_012128732.1

12. Ferrichrome transport via ton system (extracellular)
   Ferrichrome [extracellular space] + H+ [periplasm] => H+ [cytosol] + Ferrichrome [periplasm]
   Genes: (tolQ [WP_005426224_1] and WP_012127448.1 and WP_012129769.1 and WP_012130140.1) or (tolQ [WP_005426224_1] and WP_012127448.1 and WP_012130140.1 and WP_012130144.1)

13. Fe-enterobactin transport via ton system (extracellular)
   Fe-enterobactin [extracellular space] + H+ [periplasm] => H+ [cytosol] + Fe-enterobactin [periplasm]

14. Fusidic acid transport via TolC system
   Fusidic acid [periplasm] + H+ [periplasm] => H+ [cytosol] + Fusidic acid [extracellular space]
   Genes: WP_012126967.1 and WP_012127568.1 and WP_012127569.1

15. Guanine transport via diffusion (extracellular to periplasm)
   Guanine [extracellular space] <=> Guanine [periplasm]
   Genes: WP_010647445.1 or WP_012128732.1 or WP_012129672.1

16. Bicarbonate transport via diffusion (extracellular to periplasm)
   Bicarbonate [extracellular space] <=> Bicarbonate [periplasm]

17. Hexadecanoate transport via facilitated irreversible diffusion (extracellular to periplasm)
   Hexadecanoate (n-C16:0) [extracellular space] => Hexadecanoate (n-C16:0) [periplasm]
   Genes: WP_012128619.1 or WP_012129400.1

18. Hexadecenoate transport via facilitated irreversible diffusion (extracellular to periplasm)
   Hexadecenoate (n-C16:1) [extracellular space] => Hexadecenoate (n-C16:1) [periplasm]
   Genes: WP_012128619.1 or WP_012129400.1

19. 4-hydroxyphenylacetate transport via diffusion (extracellular to periplasm)
   4-Hydroxyphenylacetate [extracellular space] <=> 4-Hydroxyphenylacetate [periplasm]
   Genes: WP_011999363.1 or WP_012128828.1 or WP_048814353.1

20. Isobutyrate transport via diffusion (extracellular to periplasm)
   Isobutyrate [extracellular space] <=> Isobutyrate [periplasm]
   Genes: WP_010647445.1 or WP_012129672.1

21. Inosine transport via diffusion (extracellular to periplasm)
   Inosine [extracellular space] <=> Inosine [periplasm]
   Genes: WP_012128732.1

22. Maltohexaose transport via diffusion (extracellular to periplasm) irreversible
   Maltohexaose [extracellular space] => Maltohexaose [periplasm]
   Genes: WP_021018334.1

23. MaltopentaoseMaltotriose transport via diffusion (extracellular to periplasm) irreversible
   Maltopentaose [extracellular space] => Maltopentaose [periplasm]
   Genes: WP_021018334.1

24. MaltoseMaltotriose transport via diffusion (extracellular to periplasm) irreversible
   Maltose [extracellular space] => Maltose [periplasm]
   Genes: WP_021018334.1

25. Maltotriose transport via diffusion (extracellular to periplasm) irreversible
   Maltotriose [extracellular space] => Maltotriose [periplasm]
   Genes: WP_021018334.1

26. MaltotetraoseMaltotriose transport via diffusion (extracellular to periplasm) irreversible
   Maltotetraose [extracellular space] => Maltotetraose [periplasm]
   Genes: WP_021018334.1

27. Minocycline transport via TolC system
   H+ [periplasm] + Minocycline [periplasm] => H+ [cytosol] + Minocycline [extracellular space]
   Genes: WP_012126967.1 and WP_012127568.1 and WP_012127569.1

28. Nitrogen exchange, diffusion (extra-organism to periplasm)
   Nitrogen [extracellular space] <=> Nitrogen [periplasm]
   Genes: WP_010647445.1 or WP_012129672.1

29. Octadecanoate transport via facilitated irreversible diffusion (extracellular to periplasm)
   Octadecanoate (n-C18:0) [extracellular space] => Octadecanoate (n-C18:0) [periplasm]
   Genes: WP_012128619.1 or WP_012129400.1

30. Octadecenoate (n-C18:1) transport via facilitated irreversible diffusion (extracellular to periplasm)
   Octadecenoate (n-C18:1) [extracellular space] => Octadecenoate (n-C18:1) [periplasm]
   Genes: WP_012128619.1 or WP_012129400.1

31. Oxalate:Formate antiporter (extracellular to periplasm)
   Oxalate [extracellular space] <=> Oxalate [periplasm]
   Genes: WP_010647445.1 or WP_012129672.1

32. Salmochelin S4 Fe III transport via ton system extracellular
   H+ [periplasm] + Salmochelin-S4-Fe-III [extracellular space] => H+ [cytosol] + Salmochelin-S4-Fe-III [periplasm]
   Genes: tolQ [WP_005426224_1] and WP_012127448.1 and WP_012130140.1 and WP_021017866.1

33. Toluene  outer membrane porin transport
   Toluene [extracellular space] <=> Toluene [periplasm]
   Genes: WP_010647445.1 or WP_012129672.1

34. Tetradecanoate transport via facilitated irreversible diffusion (extracellular to periplasm)
   Tetradecanoate (n-C14:0) [extracellular space] => Tetradecanoate (n-C14:0) [periplasm]
   Genes: WP_012128619.1 or WP_012129400.1

35. Tetradecenoate transport via facilitated irreversible diffusion (extracellular to periplasm)
   Tetradecenoate (n-C14:1) [extracellular space] => Tetradecenoate (n-C14:1) [periplasm]
   Genes: WP_012128619.1 or WP_012129400.1

36. Tetracycline transport via TolC system
   H+ [periplasm] + Tetracycline [periplasm] => H+ [cytosol] + Tetracycline [extracellular space]
   Genes: WP_012126967.1 and WP_012127568.1 and WP_012127569.1

37. Uridine transport via diffusion (extracellular to periplasm)
   Uridine [extracellular space] <=> Uridine [periplasm]
   Genes: WP_012128732.1

38. Novobiocin transport via diffusion (extracellular to periplasm)
   Novobiocin [extracellular space] <=> Novobiocin [periplasm]
   Genes: none (spontaneous)

39. Novobiocin transport via TolC system
   H+ [periplasm] + Novobiocin [periplasm] => H+ [cytosol] + Novobiocin [extracellular space]
   Genes: WP_012126967.1 and WP_012127568.1 and WP_012127569.1

40. Rifampin transport via diffusion (extracellular to periplasm)
   Rifampin [extracellular space] <=> Rifampin [periplasm]
   Genes: none (spontaneous)

41. Rifampin transport via TolC system
   H+ [periplasm] + Rifampin [periplasm] => H+ [cytosol] + Rifampin [extracellular space]
   Genes: WP_012126967.1 and WP_012127568.1 and WP_012127569.1

Genes: WP_021018334.1, WP_021017749.1, WP_012128732.1, WP_010647445.1, WP_012129672.1, WP_012126967.1, WP_012127568.1, WP_012127569.1, WP_012128619.1, WP_012129400.1, tolQ, WP_012127448.1, WP_012129769.1, WP_012130140.1, WP_012130144.1, WP_011999363.1, WP_012128828.1, WP_048814353.1, WP_021017866.1